A KEGG organism pathway
Organism: Niastella koreensis (Prokaryotes > Bacteria > Bacteroidota > Niastella)
Genes are placed on KEGG's reference pathway by orthology. The organism may not use every step.

[Reaction sequence 1]
Step 1: Acetyl-[acyl-carrier protein] + Malonyl-[acyl-carrier protein] => Acetoacetyl-[acp]. Acetyl-[acyl-carrier protein] + Malonyl-[acyl-carrier protein] <=> Acetoacetyl-[acp] + CO2 + Acyl-carrier protein (R04355, EC 2.3.1.179). Catalysed by 3-oxoacyl-[acyl-carrier-protein] synthase II: Niako_1559, Niako_5641.
Step 2: Acetoacetyl-[acp] => (3R)-3-Hydroxybutanoyl-[acyl-carrier protein]. (3R)-3-Hydroxybutanoyl-[acyl-carrier protein] + NADP+ <=> Acetoacetyl-[acp] + NADPH + H+ (R04533, EC 1.1.1.100). Catalysed by 3-oxoacyl-[acyl-carrier protein] reductase: Niako_1637, Niako_4559, Niako_4912, Niako_5218, Niako_6081, Niako_6814.
Step 3: (3R)-3-Hydroxybutanoyl-[acyl-carrier protein] => But-2-enoyl-[acyl-carrier protein]. (3R)-3-Hydroxybutanoyl-[acyl-carrier protein] <=> But-2-enoyl-[acyl-carrier protein] + H2O (R04428, EC 4.2.1.59). Catalysed by UDP-3-O-[3-hydroxymyristoyl] N-acetylglucosamine deacetylase / 3-hydroxyacyl-[acyl-carrier-protein] dehydratase: Niako_6960.
Step 4: But-2-enoyl-[acyl-carrier protein] => Butyryl-[acp]. Butyryl-[acp] + NAD+ <=> But-2-enoyl-[acyl-carrier protein] + NADH + H+ (R04429, EC 1.3.1.9). Catalysed by enoyl-[acyl-carrier protein] reductase I: Niako_5480. Alternatively: Butyryl-[acp] + NADP+ <=> But-2-enoyl-[acyl-carrier protein] + NADPH + H+ (R04430, EC 1.3.1.10). Catalysed by enoyl-[acyl-carrier protein] reductase I: Niako_5480.
Step 5: Butyryl-[acp] + Malonyl-[acyl-carrier protein] => 3-Oxohexanoyl-[acp]. Butyryl-[acp] + Malonyl-[acyl-carrier protein] <=> 3-Oxohexanoyl-[acp] + CO2 + Acyl-carrier protein (R04952, EC 2.3.1.179). Catalysed by 3-oxoacyl-[acyl-carrier-protein] synthase II: Niako_1559, Niako_5641.
Step 6: 3-Oxohexanoyl-[acp] => (3R)-3-Hydroxyhexanoyl-[acyl-carrier protein]. (3R)-3-Hydroxyhexanoyl-[acyl-carrier protein] + NADP+ <=> 3-Oxohexanoyl-[acp] + NADPH + H+ (R04953, EC 1.1.1.100). Catalysed by 3-oxoacyl-[acyl-carrier protein] reductase: Niako_1637, Niako_4559, Niako_4912, Niako_5218, Niako_6081, Niako_6814.
Step 7: (3R)-3-Hydroxyhexanoyl-[acyl-carrier protein] => trans-Hex-2-enoyl-[acp]. (3R)-3-Hydroxyhexanoyl-[acyl-carrier protein] <=> trans-Hex-2-enoyl-[acp] + H2O (R04954, EC 4.2.1.59). Catalysed by UDP-3-O-[3-hydroxymyristoyl] N-acetylglucosamine deacetylase / 3-hydroxyacyl-[acyl-carrier-protein] dehydratase: Niako_6960.
Step 8: trans-Hex-2-enoyl-[acp] => Hexanoyl-[acp]. Hexanoyl-[acp] + NAD+ <=> trans-Hex-2-enoyl-[acp] + NADH + H+ (R04955, EC 1.3.1.9). Catalysed by enoyl-[acyl-carrier protein] reductase I: Niako_5480. Alternatively: Hexanoyl-[acp] + NADP+ <=> trans-Hex-2-enoyl-[acp] + NADPH + H+ (R04956, EC 1.3.1.10). Catalysed by enoyl-[acyl-carrier protein] reductase I: Niako_5480.
Step 9: Hexanoyl-[acp] + Malonyl-[acyl-carrier protein] => 3-Oxooctanoyl-[acp]. Hexanoyl-[acp] + Malonyl-[acyl-carrier protein] <=> 3-Oxooctanoyl-[acp] + CO2 + Acyl-carrier protein (R04957, EC 2.3.1.179). Catalysed by 3-oxoacyl-[acyl-carrier-protein] synthase II: Niako_1559, Niako_5641.
Step 10: 3-Oxooctanoyl-[acp] => (3R)-3-Hydroxyoctanoyl-[acyl-carrier protein]. (3R)-3-Hydroxyoctanoyl-[acyl-carrier protein] + NADP+ <=> 3-Oxooctanoyl-[acp] + NADPH + H+ (R04536, EC 1.1.1.100). Catalysed by 3-oxoacyl-[acyl-carrier protein] reductase: Niako_1637, Niako_4559, Niako_4912, Niako_5218, Niako_6081, Niako_6814.
Step 11: (3R)-3-Hydroxyoctanoyl-[acyl-carrier protein] => trans-Oct-2-enoyl-[acp]. (3R)-3-Hydroxyoctanoyl-[acyl-carrier protein] <=> trans-Oct-2-enoyl-[acp] + H2O (R04537, EC 4.2.1.59). Catalysed by UDP-3-O-[3-hydroxymyristoyl] N-acetylglucosamine deacetylase / 3-hydroxyacyl-[acyl-carrier-protein] dehydratase: Niako_6960.
Step 12: trans-Oct-2-enoyl-[acp] => Octanoyl-[acp]. Octanoyl-[acp] + NAD+ <=> trans-Oct-2-enoyl-[acp] + NADH + H+ (R04958, EC 1.3.1.9). Catalysed by enoyl-[acyl-carrier protein] reductase I: Niako_5480. Alternatively: Octanoyl-[acp] + NADP+ <=> trans-Oct-2-enoyl-[acp] + NADPH + H+ (R04959, EC 1.3.1.10). Catalysed by enoyl-[acyl-carrier protein] reductase I: Niako_5480.
Step 13: Octanoyl-[acp] + Malonyl-[acyl-carrier protein] => 3-Oxodecanoyl-[acp]. Octanoyl-[acp] + Malonyl-[acyl-carrier protein] <=> 3-Oxodecanoyl-[acp] + CO2 + Acyl-carrier protein (R04960, EC 2.3.1.179). Catalysed by 3-oxoacyl-[acyl-carrier-protein] synthase II: Niako_1559, Niako_5641.
Step 14: 3-Oxodecanoyl-[acp] => (3R)-3-Hydroxydecanoyl-[acyl-carrier protein]. (3R)-3-Hydroxydecanoyl-[acyl-carrier protein] + NADP+ <=> 3-Oxodecanoyl-[acp] + NADPH (R04534, EC 1.1.1.100). Catalysed by 3-oxoacyl-[acyl-carrier protein] reductase: Niako_1637, Niako_4559, Niako_4912, Niako_5218, Niako_6081, Niako_6814.
Step 15: (3R)-3-Hydroxydecanoyl-[acyl-carrier protein] => trans-Dec-2-enoyl-[acp]. (3R)-3-Hydroxydecanoyl-[acyl-carrier protein] <=> trans-Dec-2-enoyl-[acp] + H2O (R04535, EC 4.2.1.59). Catalysed by UDP-3-O-[3-hydroxymyristoyl] N-acetylglucosamine deacetylase / 3-hydroxyacyl-[acyl-carrier-protein] dehydratase: Niako_6960.
Step 16: trans-Dec-2-enoyl-[acp] => Decanoyl-[acp]. Decanoyl-[acp] + NAD+ <=> trans-Dec-2-enoyl-[acp] + NADH + H+ (R04961, EC 1.3.1.9). Catalysed by enoyl-[acyl-carrier protein] reductase I: Niako_5480. Alternatively: Decanoyl-[acp] + NADP+ <=> trans-Dec-2-enoyl-[acp] + NADPH + H+ (R04962, EC 1.3.1.10). Catalysed by enoyl-[acyl-carrier protein] reductase I: Niako_5480.
Step 17: Decanoyl-[acp] + Malonyl-[acyl-carrier protein] => 3-Oxododecanoyl-[acp]. Decanoyl-[acp] + Malonyl-[acyl-carrier protein] <=> 3-Oxododecanoyl-[acp] + CO2 + Acyl-carrier protein (R04963, EC 2.3.1.179). Catalysed by 3-oxoacyl-[acyl-carrier-protein] synthase II: Niako_1559, Niako_5641.
Step 18: 3-Oxododecanoyl-[acp] => (3R)-3-Hydroxydodecanoyl-[acyl-carrier protein]. (3R)-3-Hydroxydodecanoyl-[acyl-carrier protein] + NADP+ <=> 3-Oxododecanoyl-[acp] + NADPH + H+ (R04964, EC 1.1.1.100). Catalysed by 3-oxoacyl-[acyl-carrier protein] reductase: Niako_1637, Niako_4559, Niako_4912, Niako_5218, Niako_6081, Niako_6814.
Step 19: (3R)-3-Hydroxydodecanoyl-[acyl-carrier protein] => trans-Dodec-2-enoyl-[acp]. (3R)-3-Hydroxydodecanoyl-[acyl-carrier protein] <=> trans-Dodec-2-enoyl-[acp] + H2O (R04965, EC 4.2.1.59). Catalysed by UDP-3-O-[3-hydroxymyristoyl] N-acetylglucosamine deacetylase / 3-hydroxyacyl-[acyl-carrier-protein] dehydratase: Niako_6960.
Step 20: trans-Dodec-2-enoyl-[acp] => Dodecanoyl-[acyl-carrier protein]. Dodecanoyl-[acyl-carrier protein] + NAD+ <=> trans-Dodec-2-enoyl-[acp] + NADH + H+ (R04724, EC 1.3.1.9). Catalysed by enoyl-[acyl-carrier protein] reductase I: Niako_5480. Alternatively: Dodecanoyl-[acyl-carrier protein] + NADP+ <=> trans-Dodec-2-enoyl-[acp] + NADPH + H+ (R04725, EC 1.3.1.10). Catalysed by enoyl-[acyl-carrier protein] reductase I: Niako_5480.
Step 21: Dodecanoyl-[acyl-carrier protein] + Malonyl-[acyl-carrier protein] => 3-Oxotetradecanoyl-[acp]. Dodecanoyl-[acyl-carrier protein] + Malonyl-[acyl-carrier protein] <=> 3-Oxotetradecanoyl-[acp] + CO2 + Acyl-carrier protein (R04726, EC 2.3.1.179). Catalysed by 3-oxoacyl-[acyl-carrier-protein] synthase II: Niako_1559, Niako_5641.
Step 22: 3-Oxotetradecanoyl-[acp] => (3R)-3-Hydroxytetradecanoyl-[acyl-carrier protein]. (3R)-3-Hydroxytetradecanoyl-[acyl-carrier protein] + NADP+ <=> 3-Oxotetradecanoyl-[acp] + NADPH + H+ (R04566, EC 1.1.1.100). Catalysed by 3-oxoacyl-[acyl-carrier protein] reductase: Niako_1637, Niako_4559, Niako_4912, Niako_5218, Niako_6081, Niako_6814.
Step 23: (3R)-3-Hydroxytetradecanoyl-[acyl-carrier protein] => trans-Tetradec-2-enoyl-[acp]. (3R)-3-Hydroxytetradecanoyl-[acyl-carrier protein] <=> trans-Tetradec-2-enoyl-[acp] + H2O (R04568, EC 4.2.1.59). Catalysed by UDP-3-O-[3-hydroxymyristoyl] N-acetylglucosamine deacetylase / 3-hydroxyacyl-[acyl-carrier-protein] dehydratase: Niako_6960.
Step 24: trans-Tetradec-2-enoyl-[acp] => Tetradecanoyl-[acp]. Tetradecanoyl-[acp] + NAD+ <=> trans-Tetradec-2-enoyl-[acp] + NADH + H+ (R04966, EC 1.3.1.9). Catalysed by enoyl-[acyl-carrier protein] reductase I: Niako_5480. Alternatively: Tetradecanoyl-[acp] + NADP+ <=> trans-Tetradec-2-enoyl-[acp] + NADPH + H+ (R04967, EC 1.3.1.10). Catalysed by enoyl-[acyl-carrier protein] reductase I: Niako_5480.
Step 25: Tetradecanoyl-[acp] + Malonyl-[acyl-carrier protein] => 3-Oxohexadecanoyl-[acp]. Tetradecanoyl-[acp] + Malonyl-[acyl-carrier protein] <=> 3-Oxohexadecanoyl-[acp] + CO2 + Acyl-carrier protein (R04968, EC 2.3.1.179). Catalysed by 3-oxoacyl-[acyl-carrier-protein] synthase II: Niako_1559, Niako_5641.
Step 26: 3-Oxohexadecanoyl-[acp] => (3R)-3-Hydroxypalmitoyl-[acyl-carrier protein]. (3R)-3-Hydroxypalmitoyl-[acyl-carrier protein] + NADP+ <=> 3-Oxohexadecanoyl-[acp] + NADPH + H+ (R04543, EC 1.1.1.100). Catalysed by 3-oxoacyl-[acyl-carrier protein] reductase: Niako_1637, Niako_4559, Niako_4912, Niako_5218, Niako_6081, Niako_6814.
Step 27: (3R)-3-Hydroxypalmitoyl-[acyl-carrier protein] => trans-Hexadec-2-enoyl-[acp]. (3R)-3-Hydroxypalmitoyl-[acyl-carrier protein] <=> trans-Hexadec-2-enoyl-[acp] + H2O (R04544, EC 4.2.1.59). Catalysed by UDP-3-O-[3-hydroxymyristoyl] N-acetylglucosamine deacetylase / 3-hydroxyacyl-[acyl-carrier-protein] dehydratase: Niako_6960.
Step 28: trans-Hexadec-2-enoyl-[acp] => Hexadecanoyl-[acp]. Hexadecanoyl-[acp] + NAD+ <=> trans-Hexadec-2-enoyl-[acp] + NADH + H+ (R04969, EC 1.3.1.9). Catalysed by enoyl-[acyl-carrier protein] reductase I: Niako_5480. Alternatively: Hexadecanoyl-[acp] + NADP+ <=> trans-Hexadec-2-enoyl-[acp] + NADPH + H+ (R04970, EC 1.3.1.10). Catalysed by enoyl-[acyl-carrier protein] reductase I: Niako_5480.

[Reaction sequence 2 (genes listed for only part of it)]
Step 1: Acetyl-CoA => Malonyl-CoA. ATP + Acetyl-CoA + HCO3- <=> ADP + Orthophosphate + Malonyl-CoA (R00742, EC 6.4.1.2). Catalysed by acetyl-CoA carboxylase, biotin carboxylase subunit: Niako_0310; acetyl-CoA carboxylase carboxyl transferase subunit alpha: Niako_4924; acetyl-CoA carboxylase carboxyl transferase subunit beta: Niako_0891; acetyl-CoA carboxylase biotin carboxyl carrier protein: Niako_0309.
Step 2: Malonyl-CoA => Malonyl-[acyl-carrier protein]. Malonyl-CoA + Acyl-carrier protein <=> CoA + Malonyl-[acyl-carrier protein] (R01626, EC 2.3.1.39). Catalysed by [acyl-carrier-protein] S-malonyltransferase: Niako_5082.
Step 3: From the substrate of step 1: Acetyl-CoA => Acetyl-[acyl-carrier protein]. Reaction R01624. No gene is listed for this step.
Step 4: Acetyl-[acyl-carrier protein] + Malonyl-[acyl-carrier protein] => Acetoacetyl-[acp]. Reaction R04355 (Niako_1559, Niako_5641), as in step 1 of reaction sequence 1.
* Alternative to steps 3-4: Acetyl-CoA + Malonyl-[acyl-carrier protein] => Acetoacetyl-[acp]. Acetyl-CoA + Malonyl-[acyl-carrier protein] <=> Acetoacetyl-[acp] + CoA + CO2 (R10707, EC 2.3.1.180). Catalysed by 3-oxoacyl-[acyl-carrier-protein] synthase III: Niako_1446, Niako_1451, Niako_5086.

[Further reactions]
* (S)-3-Hydroxyhexadecanoyl-CoA <=> 3-Oxopalmitoyl-CoA. (S)-3-Hydroxyhexadecanoyl-CoA + NAD+ <=> 3-Oxopalmitoyl-CoA + NADH + H+ (R04737, EC 1.1.1.35). Catalysed by 3-hydroxyacyl-CoA dehydrogenase: Niako_7332.
* 3-Oxopalmitoyl-CoA <=> Tetradecanoyl-CoA + Acetyl-CoA. Tetradecanoyl-CoA + Acetyl-CoA <=> CoA + 3-Oxopalmitoyl-CoA (R03991, EC 2.3.1.16). Catalysed by acetyl-CoA acyltransferase: Niako_5586.
* (S)-3-Hydroxytetradecanoyl-CoA <=> 3-Oxotetradecanoyl-CoA. (S)-3-Hydroxytetradecanoyl-CoA + NAD+ <=> 3-Oxotetradecanoyl-CoA + NADH (R04739, EC 1.1.1.35). Catalysed by 3-hydroxyacyl-CoA dehydrogenase: Niako_7332.
* 3-Oxotetradecanoyl-CoA <=> Lauroyl-CoA + Acetyl-CoA. Lauroyl-CoA + Acetyl-CoA <=> CoA + 3-Oxotetradecanoyl-CoA (R03858, EC 2.3.1.16). Catalysed by acetyl-CoA acyltransferase: Niako_5586.
* (S)-3-Hydroxydodecanoyl-CoA <=> 3-Oxododecanoyl-CoA. (S)-3-Hydroxydodecanoyl-CoA + NAD+ <=> 3-Oxododecanoyl-CoA + NADH + H+ (R04741, EC 1.1.1.35). Catalysed by 3-hydroxyacyl-CoA dehydrogenase: Niako_7332.
* 3-Oxododecanoyl-CoA <=> Decanoyl-CoA + Acetyl-CoA. Decanoyl-CoA + Acetyl-CoA <=> CoA + 3-Oxododecanoyl-CoA (R04742, EC 2.3.1.16). Catalysed by acetyl-CoA acyltransferase: Niako_5586.
* (S)-Hydroxydecanoyl-CoA <=> 3-Oxodecanoyl-CoA. (S)-Hydroxydecanoyl-CoA + NAD+ <=> 3-Oxodecanoyl-CoA + NADH + H+ (R04743, EC 1.1.1.35). Catalysed by 3-hydroxyacyl-CoA dehydrogenase: Niako_7332.
* 3-Oxodecanoyl-CoA <=> Octanoyl-CoA + Acetyl-CoA. Octanoyl-CoA + Acetyl-CoA <=> CoA + 3-Oxodecanoyl-CoA (R03778, EC 2.3.1.16). Catalysed by acetyl-CoA acyltransferase: Niako_5586.
* (S)-3-Hydroxyoctanoyl-CoA <=> 3-Oxooctanoyl-CoA. (S)-3-Hydroxyoctanoyl-CoA + NAD+ <=> 3-Oxooctanoyl-CoA + NADH + H+ (R04745, EC 1.1.1.35). Catalysed by 3-hydroxyacyl-CoA dehydrogenase: Niako_7332.
* 3-Oxooctanoyl-CoA <=> Hexanoyl-CoA + Acetyl-CoA. Hexanoyl-CoA + Acetyl-CoA <=> CoA + 3-Oxooctanoyl-CoA (R04747, EC 2.3.1.16). Catalysed by acetyl-CoA acyltransferase: Niako_5586.
* (S)-Hydroxyhexanoyl-CoA <=> 3-Oxohexanoyl-CoA. (S)-Hydroxyhexanoyl-CoA + NAD+ <=> 3-Oxohexanoyl-CoA + NADH + H+ (R04748, EC 1.1.1.35). Catalysed by 3-hydroxyacyl-CoA dehydrogenase: Niako_7332.
* 3-Oxohexanoyl-CoA <=> Butanoyl-CoA + Acetyl-CoA. Acetyl-CoA + Butanoyl-CoA <=> CoA + 3-Oxohexanoyl-CoA (R01177, EC 2.3.1.16, 2.3.1.9). Catalysed by acetyl-CoA C-acetyltransferase: Niako_1583; acetyl-CoA acyltransferase: Niako_5586.
* (S)-3-Hydroxybutanoyl-CoA <=> Acetoacetyl-CoA. (S)-3-Hydroxybutanoyl-CoA + NAD+ <=> Acetoacetyl-CoA + NADH + H+ (R01975, EC 1.1.1.35). Catalysed by 3-hydroxyacyl-CoA dehydrogenase: Niako_7332.
* Acetoacetyl-CoA <=> Acetyl-CoA. 2 Acetyl-CoA <=> CoA + Acetoacetyl-CoA (R00238, EC 2.3.1.16, 2.3.1.9). Catalysed by acetyl-CoA C-acetyltransferase: Niako_1583; acetyl-CoA acyltransferase: Niako_5586.
* Hexadecanoic acid => Palmitoyl-CoA. ATP + Hexadecanoic acid + CoA <=> AMP + Palmitoyl-CoA + Diphosphate (R01280, EC 6.2.1.3). Catalysed by long-chain-fatty-acid---CoA ligase: Niako_5815.
* Hexadecanoyl-[acp] => 3-Oxostearoyl-[acp]. Hexadecanoyl-[acp] + Malonyl-[acyl-carrier protein] <=> 3-Oxostearoyl-[acp] + Acyl-carrier protein + CO2 (R07762, EC 2.3.1.179). Catalysed by 3-oxoacyl-[acyl-carrier-protein] synthase II: Niako_1559, Niako_5641.
* 3-Oxostearoyl-[acp] => (3R)-3-Hydroxyoctadecanoyl-[acyl-carrier protein]. 3-Oxostearoyl-[acp] + NADPH + H+ <=> (3R)-3-Hydroxyoctadecanoyl-[acyl-carrier protein] + NADP+ (R07763, EC 1.1.1.100). Catalysed by 3-oxoacyl-[acyl-carrier protein] reductase: Niako_1637, Niako_4559, Niako_4912, Niako_5218, Niako_6081, Niako_6814.
* (2E)-Octadecenoyl-[acp] => Octadecanoyl-[acyl-carrier protein]. (2E)-Octadecenoyl-[acp] + NADH + H+ <=> Octadecanoyl-[acyl-carrier protein] + NAD+ (R07765, EC 1.3.1.9). Catalysed by enoyl-[acyl-carrier protein] reductase I: Niako_5480.
* Links Stearoyl-CoA and Oleoyl-CoA. Stearoyl-CoA + 2 Ferrocytochrome b5 + Oxygen + 2 H+ <=> Oleoyl-CoA + 2 Ferricytochrome b5 + 2 H2O (R02222, EC 1.14.19.1). Catalysed by stearoyl-CoA desaturase (Delta-9 desaturase): Niako_1252.

This pathway is Fatty acid metabolism - Niastella koreensis.
KEGG pathway nko01212
Class: Pathway map

[Modules complete in this genome]
* beta-Oxidation, acyl-CoA synthesis (M00086)
* Fatty acid biosynthesis, initiation (M00082)
* Fatty acid biosynthesis, elongation (M00083)
